Butanoate metabolism in Kocuria palustris PEL
Subsystem of AGORA 1.03 Kocuria palustris PEL, a genome-scale metabolic model of Kocuria palustris PEL. It holds 5 reactions and 5 genes.

1. (S)-3-Hydroxybutanoyl-coa[c] 3-epimerase (3HBCOAE)
   (S)-3-hydroxybutanoyl-CoA(4-) <-> (R)-3-hydroxybutanoyl-CoA(4-)  (cytosol)
   Genes: g.25806.CDS.1954 or g.25806.CDS.1954

2. glutaryl-CoA dehydrogenase (GLUTCOADH2)
   Flavin adenine dinucleotide oxidized + glutaryl-CoA(5-) + proton -> crotonoyl-CoA(4-) + carbon dioxide + Flavin adenine dinucleotide reduced  (cytosol)
   Genes: g.25806.CDS.1642

3. acyl-CoA dehydrogenase (butanoyl-CoA) (ACOAD1), EC 1.3.1.44, 1.3.1.9, 1.3.99.2
   crotonoyl-CoA(4-) + proton + Nicotinamide adenine dinucleotide - reduced <-> Butanoyl-CoA + Nicotinamide adenine dinucleotide  (cytosol)
   Genes: g.25806.CDS.1883

4. malate decarboxylating oxidoreductase (decarboxylating) (MALDDH), EC 1.1.1.83
   D-Malate + Nicotinamide adenine dinucleotide -> carbon dioxide + Nicotinamide adenine dinucleotide - reduced + pyruvate  (cytosol)
   Genes: g.25806.CDS.2420 and g.25806.CDS.2420

5. succinate-semialdehyde dehydrogenase (NAD), reversible (SSALxr)
   Water + Nicotinamide adenine dinucleotide + Succinic semialdehyde <-> 2 proton + Nicotinamide adenine dinucleotide - reduced + Succinate  (cytosol)
   Genes: g.25806.CDS.398